One subsystem of Path2Models BMID000000141811, a genome-scale metabolic model of Bacillus coagulans 36D1: 6 reactions and 15 genes.
The model assigns no subsystems; reactions are grouped by the KEGG pathway of their KEGG reaction, so a group may be only a fragment of its pathway. Arrows are two-way because the pipeline did not curate directions.

- H2O + L-alanine zwitterion + NAD(+) <-> H(+) + NADH(2-) + NH4(+) + pyruvate in the intracellular. L-Alanine:NAD+ oxidoreductase (deaminating) (EC 1.4.1.1), encoded by Bcoa_2504 or MetaCyc_GH5A_2470_MONOMER. KEGG R00396.
- H2O + NAD(+) + L-glutamate <-> H(+) + NADH(2-) + NH4(+) + 2-oxoglutarate in the intracellular. L-glutamate:NAD+ oxidoreductase (deaminating) (EC 1.4.1.2, 1.4.1.3, 1.4.1.4), encoded by Bcoa_2938 or Bcoa_0576 or Bcoa_0944 or Bcoa_2108 or Bcoa_2109 or Bcoa_2989. KEGG R00243.
- 2-oxoglutarate + taurine <-> sulfoacetaldehyde + L-glutamate in the intracellular. taurine:2-oxoglutarate aminotransferase (EC 2.6.1.55), encoded by Bcoa_0948. KEGG R01684.
- CoA + acetyl phosphate(2-) <-> acetyl-CoA(4-) + phosphate in the intracellular. acetyl-CoA:phosphate acetyltransferase (EC 2.3.1.8), encoded by Bcoa_1406 or MetaCyc_GH5A_1391_MONOMER. KEGG R00230.
- taurine + (5-L-Glutamyl)-peptide <-> a peptide + 5-Glutamyl-taurine in the intracellular. (5-L-glutamyl)-peptide:taurine 5-glutamyltransferase (EC 2.3.2.2), encoded by Bcoa_0497. KEGG R01687.
- acetyl phosphate(2-) + ADP <-> acetate + ATP in the intracellular. ATP:acetate phosphotransferase (EC 2.7.2.1, 2.7.2.15), encoded by Bcoa_2501 or MetaCyc_GH5A_286_MONOMER or MetaCyc_GH5A_2467_MONOMER. KEGG R00315.

Genes: Bcoa_2504, MetaCyc_GH5A_2470_MONOMER, Bcoa_2938, Bcoa_0576, Bcoa_0944, Bcoa_2108, Bcoa_2109, Bcoa_2989, Bcoa_1406, MetaCyc_GH5A_1391_MONOMER, Bcoa_0497, Bcoa_2501, MetaCyc_GH5A_286_MONOMER, MetaCyc_GH5A_2467_MONOMER, Bcoa_0948

Subsystem: Taurine and hypotaurine metabolism